One subsystem of Oscillatoria-nigro-viridis (paromita98/RECONSTRUCTION-OF-GENOME-SCALE-METABOLIC-MODEL), a genome-scale metabolic model of an organism or community that the file does not name: 6 reactions.

1. Butanoyl-CoA:oxygen 2-oxidoreductase, EC 1.3.8.1
   Crotonyl-CoA + FADH2 -> H+ + FAD + Butyryl-CoA  (cytosol)

2. Butanoate:CoA ligase (AMP-forming), EC 6.2.1.3
   ATP + CoA + Butyrate -> PPi + H+ + AMP + Butyryl-CoA  (cytosol)

3. 2-Methylpropanoyl-CoA:oxygen 2,3-oxidoreductase, EC 1.3.8.1
   O2 + 2 Isobutyryl-CoA -> 2 H2O + 2 Methacrylyl-CoA  (cytosol)

4. 3-Hydroxypropionyl-CoA hydro-lyase, EC 4.2.1.116
   3-Hydroxypropanoyl-CoA <-> H2O + Acrylyl-CoA  (cytosol)

5. (S)-2-methylbutanoyl-CoA:oxygen 2,3-oxidoreductase, EC 1.3.8.1
   O2 + 2 2-Methylbutyryl-CoA -> 2 H2O + 2 Tiglyl-CoA  (cytosol)

6. Hexanoyl-CoA:(acceptor) 2,3-oxidoreductase, EC 1.3.8.1
   H+ + FAD + Hexanoyl-CoA <-> FADH2 + (2E)-Hexenoyl-CoA  (cytosol)

Subsystem: valproate beta-oxidation